A KEGG organism pathway
Organism: Chlamydia trachomatis L2b/UCH-1/proctitis (Prokaryotes > Bacteria > Chlamydiota > Chlamydia)
Derived from the reference map by orthology, which does not show that the pathway is active here.

## Reaction sequence 1 (genes listed for only part of it)
1. Malonyl-[acyl-carrier protein] => Malonyl-[acp] methyl ester. Reaction R09543. No gene is listed for this step.
2. Malonyl-[acp] methyl ester => 3-Ketoglutaryl-[acp] methyl ester. Malonyl-[acp] methyl ester + Malonyl-[acyl-carrier protein] <=> 3-Ketoglutaryl-[acp] methyl ester + CO2 + Acyl-carrier protein (R10115, EC 2.3.1.179). Catalysed by 3-oxoacyl-[acyl-carrier-protein] synthase II: fabF (CTLon_0139).
3. 3-Ketoglutaryl-[acp] methyl ester => 3-Hydroxyglutaryl-[acp] methyl ester. 3-Ketoglutaryl-[acp] methyl ester + NADPH + H+ <=> 3-Hydroxyglutaryl-[acp] methyl ester + NADP+ (R10116, EC 1.1.1.100). Catalysed by 3-oxoacyl-[acyl-carrier protein] reductase: fabG (CTLon_0485).
4. 3-Hydroxyglutaryl-[acp] methyl ester => Enoylglutaryl-[acp] methyl ester. 3-Hydroxyglutaryl-[acp] methyl ester <=> Enoylglutaryl-[acp] methyl ester + H2O (R10117, EC 4.2.1.59). Catalysed by 3-hydroxyacyl-[acyl-carrier-protein] dehydratase: fabZ (CTLon_0789).
5. Enoylglutaryl-[acp] methyl ester => Glutaryl-[acp] methyl ester. Enoylglutaryl-[acp] methyl ester + NADPH + H+ <=> Glutaryl-[acp] methyl ester + NADP+ (R10118, EC 1.3.1.10). Catalysed by enoyl-[acyl-carrier protein] reductase I: fabI (CTLon_0355).
6. Glutaryl-[acp] methyl ester => 3-Ketopimeloyl-[acp] methyl ester. Glutaryl-[acp] methyl ester + Malonyl-[acyl-carrier protein] <=> 3-Ketopimeloyl-[acp] methyl ester + CO2 + Acyl-carrier protein (R10119, EC 2.3.1.179). Catalysed by 3-oxoacyl-[acyl-carrier-protein] synthase II: fabF.
7. 3-Ketopimeloyl-[acp] methyl ester => 3-Hydroxypimeloyl-[acp] methyl ester. 3-Ketopimeloyl-[acp] methyl ester + NADPH + H+ <=> 3-Hydroxypimeloyl-[acp] methyl ester + NADP+ (R10120, EC 1.1.1.100). Catalysed by 3-oxoacyl-[acyl-carrier protein] reductase: fabG.
8. 3-Hydroxypimeloyl-[acp] methyl ester => Enoylpimeloyl-[acp] methyl ester. 3-Hydroxypimeloyl-[acp] methyl ester <=> Enoylpimeloyl-[acp] methyl ester + H2O (R10121, EC 4.2.1.59). Catalysed by 3-hydroxyacyl-[acyl-carrier-protein] dehydratase: fabZ.
9. Enoylpimeloyl-[acp] methyl ester => Pimeloyl-[acyl-carrier protein] methyl ester. Enoylpimeloyl-[acp] methyl ester + NADPH + H+ <=> Pimeloyl-[acyl-carrier protein] methyl ester + NADP+ (R10122, EC 1.3.1.10). Catalysed by enoyl-[acyl-carrier protein] reductase I: fabI.
10. Pimeloyl-[acyl-carrier protein] methyl ester => Pimeloyl-[acyl-carrier protein]. Reaction R09725. No gene is listed for this step.

## Further reactions
* Pimeloyl-[acyl-carrier protein] => 8-Amino-7-oxononanoate. Pimeloyl-[acyl-carrier protein] + L-Alanine <=> 8-Amino-7-oxononanoate + Acyl-carrier protein + CO2 (R10124, EC 2.3.1.47). Catalysed by 8-amino-7-oxononanoate synthase: bioF (CTLon_0146).
* Pimeloyl-CoA => 8-Amino-7-oxononanoate. Pimeloyl-CoA + L-Alanine <=> 8-Amino-7-oxononanoate + CoA + CO2 (R03210, EC 2.3.1.47). Catalysed by 8-amino-7-oxononanoate synthase: bioF.
* Biotin => Biotinyl-5'-AMP. ATP + Biotin <=> Diphosphate + Biotinyl-5'-AMP (R01074, EC 6.3.4.15). Catalysed by BirA family transcriptional regulator, biotin operon repressor / biotin---[acetyl-CoA-carboxylase] ligase: birA (CTLon_0094).
* Biotinyl-5'-AMP => Holo-[carboxylase]. Biotinyl-5'-AMP + Apo-[carboxylase] <=> AMP + Holo-[carboxylase] (R05145, EC 6.3.4.15). Catalysed by BirA family transcriptional regulator, biotin operon repressor / biotin---[acetyl-CoA-carboxylase] ligase: birA.

The pathway described above: Biotin metabolism - Chlamydia trachomatis L2b/UCH-1/proctitis
KEGG pathway ctl00780
Class: Metabolism > Metabolism of cofactors and vitamins
